One subsystem of 1134454.3 (emmamglass/PATHGENN), a genome-scale metabolic model of Cutibacterium acnes HL096PA1: 8 reactions and 4 genes.
The model file names no subsystems; reactions are grouped by the subsystem or pathway that their identifiers have in BiGG, VMH, KEGG or MetaCyc, so a group may be only a fragment of its pathway.
Identifiers like pak:HMPREF0675_4955 are KEGG genes, often of other species, which seem to stand in for this genome's matching genes.

1. cis-2-Methyl-5-isopropylhexa-2,5-dienoyl-CoA hydro-lyase, EC 4.2.1.17
   cis-2-Methyl-5-isopropylhexa-2,5-dienoyl-CoA + H2O ⇌ 3-Hydroxy-2,6-dimethyl-5-methylene-heptanoyl-CoA  (cytosol)
   Genes: pak:HMPREF0675_4955

2. trans-2-Methyl-5-isopropylhexa-2,5-dienoyl-CoA hydro-lyase, EC 4.2.1.17
   trans-2-Methyl-5-isopropylhexa-2,5-dienoyl-CoA + H2O ⇌ 3-Hydroxy-2,6-dimethyl-5-methylene-heptanoyl-CoA  (cytosol)
   Genes: pak:HMPREF0675_4955

3. limonene,NADPH:oxygen oxidoreductase, EC 1.14.13.107
   (+)-Limonene + NADPH + O2 + H+ → Limonene oxide + H2O + NADP  (cytosol)
   Genes: sphm:G432_04655

4. (S)-limonene,NADH:oxygen oxidoreductase, EC 1.14.13.107
   Limonene + NADH + O2 + H+ → (4S)-Limonene-1,2-epoxide + H2O + NAD  (cytosol)
   Genes: sphm:G432_04655

5. Limonene 1,2-Monooxygenase, EC 1.14.13.107
   NADH + O2 + H+ + (+)-Limonene → H2O + NAD + Limonene oxide  (cytosol)
   Genes: sphm:G432_04655

6. (S)-limonene,NADPH:oxygen oxidoreductase, EC 1.14.13.107
   NADPH + O2 + H+ + Limonene → H2O + NADP + (4S)-Limonene-1,2-epoxide  (cytosol)
   Genes: sphm:G432_04655

7. Aldehyde:NAD+ oxidoreductase, EC 1.2.1.3
   Perillaldehyde + H2O + NAD ⇌ Perillic acid + NADH + 2 H+  (cytosol)
   Genes: sld:T261_0279

8. 4-isopropenyl-7-methyloxepan-2-one lactonohydrolase, EC 3.1.1.83
   (4S,7R)-4-Isopropenyl-7-methyl-2-oxo-oxepanone + H2O → (3S)-6-Hydroxy-3-isopropenyl-heptanoate + H+  (cytosol)
   Genes: salu:DC74_221

Subsystem: Limonene and pinene degradation